Chlorocyclohexane and chlorobenzene degradation - Saccharolobus islandicus M.16.27
KEGG pathway sim00361
Organism: Saccharolobus islandicus M.16.27 (Prokaryotes > Archaea > Thermoproteota > Saccharolobus)
Derived from the reference map by orthology, which does not show that the pathway is active here.
Class: Metabolism > Xenobiotics biodegradation and metabolism

Reactions
* 2-Chloromaleylacetate => 2-Maleylacetate. 2-Chloromaleylacetate + NADH <=> 2-Maleylacetate + NAD+ + Cl- (R05355, EC 1.3.1.32). Catalysed by maleylacetate reductase: M1627_0282.
* 2,5-Dichloro-carboxymethylenebut-2-en-4-olide => 2,5-Dichloro-4-oxohex-2-enedioate. 2,5-Dichloro-carboxymethylenebut-2-en-4-olide + H2O <=> 2,5-Dichloro-4-oxohex-2-enedioate (R06835, EC 3.1.1.45). Catalysed by carboxymethylenebutenolidase: M1627_0485.
* 2,5-Dichloro-4-oxohex-2-enedioate => 2-Chloro-3-oxoadipate. 2,5-Dichloro-4-oxohex-2-enedioate + 2 NADH + 2 H+ <=> 2-Chloro-3-oxoadipate + Hydrochloric acid + 2 NAD+ (R06848, EC 1.3.1.32). Catalysed by maleylacetate reductase: M1627_0282.
* cis-2-Chloro-4-carboxymethylenebut-2-en-1,4-olide => 2-Chloromaleylacetate. cis-2-Chloro-4-carboxymethylenebut-2-en-1,4-olide + H2O <=> 2-Chloromaleylacetate (R05511, EC 3.1.1.45). Catalysed by carboxymethylenebutenolidase: M1627_0485.
* trans-4-Carboxymethylenebut-2-en-4-olide => 2-Maleylacetate. trans-4-Carboxymethylenebut-2-en-4-olide + H2O <=> 2-Maleylacetate (R06838, EC 3.1.1.45). Catalysed by carboxymethylenebutenolidase: M1627_0485.
* cis-4-Carboxymethylenebut-2-en-4-olide => 2-Maleylacetate. cis-4-Carboxymethylenebut-2-en-4-olide + H2O <=> 2-Maleylacetate (R03893, EC 3.1.1.45). Catalysed by carboxymethylenebutenolidase: M1627_0485.
* Protoanemonin => cis-Acetylacrylate. Protoanemonin + H2O <=> cis-Acetylacrylate (R05510, EC 3.1.1.45). Catalysed by carboxymethylenebutenolidase: M1627_0485.
* 2,3,5-Trichlorodienelactone => 2,3,5-Trichloromaleylacetate. 2,3,5-Trichlorodienelactone + H2O <=> 2,3,5-Trichloromaleylacetate (R09136, EC 3.1.1.45). Catalysed by carboxymethylenebutenolidase: M1627_0485.
* 2,3,5-Trichloromaleylacetate => 2,4-Dichloro-3-oxoadipate. 2,3,5-Trichloromaleylacetate + 2 NADH + 2 H+ <=> 2,4-Dichloro-3-oxoadipate + 2 NAD+ + Hydrochloric acid (R09137, EC 1.3.1.32). Catalysed by maleylacetate reductase: M1627_0282.
* 2,3,5-Trichloromaleylacetate => 2,4-Dichloro-3-oxoadipate. 2,3,5-Trichloromaleylacetate + 2 NADPH + 2 H+ <=> 2,4-Dichloro-3-oxoadipate + 2 NADP+ + Hydrochloric acid (R09138, EC 1.3.1.32). Catalysed by maleylacetate reductase: M1627_0282.
